A KEGG organism pathway
Organism: Elizabethkingia anophelis FMS-007 (Prokaryotes > Bacteria > Bacteroidota > Elizabethkingia)
Genes are placed on KEGG's reference pathway by orthology. The organism may not use every step.

Reaction sequence 1:
(1) beta-D-Glucose 6-phosphate => D-Glucono-1,5-lactone 6-phosphate. beta-D-Glucose 6-phosphate + NADP+ <=> D-Glucono-1,5-lactone 6-phosphate + NADPH + H+ (R02736, EC 1.1.1.363, 1.1.1.49). Catalysed by glucose-6-phosphate 1-dehydrogenase: M876_10470. Alternatively: beta-D-Glucose 6-phosphate + NAD+ <=> D-Glucono-1,5-lactone 6-phosphate + NADH + H+ (R10907, EC 1.1.1.363). Catalysed by glucose-6-phosphate 1-dehydrogenase: M876_10470.
(2) D-Glucono-1,5-lactone 6-phosphate => 6-Phospho-D-gluconate. D-Glucono-1,5-lactone 6-phosphate + H2O <=> 6-Phospho-D-gluconate (R02035, EC 3.1.1.31). Catalysed by 6-phosphogluconolactonase: M876_10475; 6-phosphogluconolactonase: M876_03350, M876_10220.
(3) 6-Phospho-D-gluconate => D-Ribulose 5-phosphate. 6-Phospho-D-gluconate + NADP+ <=> D-Ribulose 5-phosphate + CO2 + NADPH + H+ (R01528, EC 1.1.1.44). Catalysed by 6-phosphogluconate dehydrogenase: M876_10465. Alternatively: 6-Phospho-D-gluconate + NAD+ <=> D-Ribulose 5-phosphate + CO2 + NADH + H+ (R10221, EC 1.1.1.343). Catalysed by 6-phosphogluconate dehydrogenase: M876_10465.
(4) D-Ribulose 5-phosphate <=> D-Xylulose 5-phosphate (R01529, EC 5.1.3.1). Catalysed by ribulose-phosphate 3-epimerase: M876_08385.
(5) From the product of step 3: D-Ribulose 5-phosphate <=> D-Ribose 5-phosphate. D-Ribose 5-phosphate <=> D-Ribulose 5-phosphate (R01056, EC 5.3.1.6). Catalysed by ribose 5-phosphate isomerase B: M876_17205.
(6) D-Ribose 5-phosphate + D-Xylulose 5-phosphate <=> Sedoheptulose 7-phosphate + D-Glyceraldehyde 3-phosphate. Sedoheptulose 7-phosphate + D-Glyceraldehyde 3-phosphate <=> D-Ribose 5-phosphate + D-Xylulose 5-phosphate (R01641, EC 2.2.1.1). Catalysed by transketolase: M876_13155, M876_13160.
(7) Sedoheptulose 7-phosphate + D-Glyceraldehyde 3-phosphate <=> D-Erythrose 4-phosphate + D-Fructose 6-phosphate (R08575, EC 2.2.1.2). Catalysed by transaldolase: M876_08050.
(8) D-Erythrose 4-phosphate + D-Xylulose 5-phosphate <=> D-Fructose 6-phosphate + D-Glyceraldehyde 3-phosphate. D-Fructose 6-phosphate + D-Glyceraldehyde 3-phosphate <=> D-Erythrose 4-phosphate + D-Xylulose 5-phosphate (R01067, EC 2.2.1.1). Catalysed by transketolase: M876_13155, M876_13160.
(9) D-Fructose 6-phosphate <=> alpha-D-Glucose 6-phosphate. alpha-D-Glucose 6-phosphate <=> D-Fructose 6-phosphate (R13199, EC 5.3.1.9). Catalysed by glucose-6-phosphate isomerase: pgi (M876_16300).
(10) alpha-D-Glucose 6-phosphate <=> beta-D-Glucose 6-phosphate (R02739, EC 5.3.1.9). Catalysed by glucose-6-phosphate isomerase: pgi.

Reaction sequence 2 (genes listed for only part of it):
(1) D-Ribulose 5-phosphate + Formaldehyde <=> D-arabino-Hex-3-ulose 6-phosphate. Reaction R05338. No gene is listed for this step.
(2) D-arabino-Hex-3-ulose 6-phosphate <=> D-Fructose 6-phosphate. Reaction R05339. No gene is listed for this step.
(3) D-Fructose 6-phosphate => D-Fructose 1,6-bisphosphate. ATP + D-Fructose 6-phosphate <=> ADP + D-Fructose 1,6-bisphosphate (R00756, EC 2.7.1.11). Catalysed by 6-phosphofructokinase 1: M876_01910.
(4) D-Fructose 1,6-bisphosphate <=> D-Glyceraldehyde 3-phosphate. D-Fructose 1,6-bisphosphate <=> Glycerone phosphate + D-Glyceraldehyde 3-phosphate (R01068, EC 4.1.2.13). Catalysed by fructose-bisphosphate aldolase, class II: M876_16650.

Further reactions:
  2-Dehydro-3-deoxy-6-phospho-D-gluconate <=> D-Glyceraldehyde 3-phosphate + Pyruvate (R05605, EC 4.1.2.14). Catalysed by 2-dehydro-3-deoxyphosphogluconate aldolase / (4S)-4-hydroxy-2-oxoglutarate aldolase: M876_00005, M876_03240.
  D-Ribose 5-phosphate <=> 5-Phospho-alpha-D-ribose 1-diphosphate. ATP + D-Ribose 5-phosphate <=> AMP + 5-Phospho-alpha-D-ribose 1-diphosphate (R01049, EC 2.7.6.1). Catalysed by ribose-phosphate pyrophosphokinase: M876_16620.
  2-Dehydro-3-deoxy-D-gluconate => 2-Dehydro-3-deoxy-6-phospho-D-gluconate. ATP + 2-Dehydro-3-deoxy-D-gluconate <=> ADP + 2-Dehydro-3-deoxy-6-phospho-D-gluconate (R01541, EC 2.7.1.45). Catalysed by 2-dehydro-3-deoxygluconokinase: M876_00010, M876_03235.
  D-Fructose 1,6-bisphosphate => D-Fructose 6-phosphate. D-Fructose 1,6-bisphosphate + H2O <=> D-Fructose 6-phosphate + Orthophosphate (R00762, EC 3.1.3.11). Catalysed by fructose-1,6-bisphosphatase I: M876_12705.
  alpha-D-Glucose 6-phosphate <=> beta-D-Fructose 6-phosphate (R02740, EC 5.3.1.9). Catalysed by glucose-6-phosphate isomerase: pgi.
  D-Ribose <=> D-Ribose 5-phosphate. ATP + D-Ribose <=> ADP + D-Ribose 5-phosphate (R01051, EC 2.7.1.15). Catalysed by ribokinase: M876_13950.
  alpha-D-Ribose 1-phosphate <=> D-Ribose 5-phosphate (R01057, EC 5.4.2.2). Catalysed by phosphoglucomutase: M876_10175.
  beta-D-Glucose <=> D-Glucono-1,5-lactone. beta-D-Glucose + NAD+ <=> D-Glucono-1,5-lactone + NADH + H+ (R01520, EC 1.1.1.47). Catalysed by glucose 1-dehydrogenase: M876_15105.
  beta-D-Glucose <=> D-Glucono-1,5-lactone. beta-D-Glucose + NADP+ <=> D-Glucono-1,5-lactone + NADPH + H+ (R01521, EC 1.1.1.47). Catalysed by glucose 1-dehydrogenase: M876_15105.
  2-Deoxy-D-ribose 5-phosphate <=> D-Glyceraldehyde 3-phosphate. 2-Deoxy-D-ribose 5-phosphate <=> D-Glyceraldehyde 3-phosphate + Acetaldehyde (R01066, EC 4.1.2.4). Catalysed by deoxyribose-phosphate aldolase: M876_01780.
  Deoxyribose <=> 2-Deoxy-D-ribose 5-phosphate. 2-Deoxy-D-ribose 5-phosphate + ADP <=> Deoxyribose + ATP (R02750, EC 2.7.1.15). Catalysed by ribokinase: M876_13950.

The pathway described above: Pentose phosphate pathway - Elizabethkingia anophelis FMS-007
KEGG pathway emn00030
Class: Metabolism > Carbohydrate metabolism

Modules complete in this genome:
  Pentose phosphate pathway (Pentose phosphate cycle) (M00004)
  PRPP biosynthesis, ribose-5P => PRPP (M00005)
  Pentose phosphate pathway, oxidative phase, glucose-6P => ribulose-5P (M00006)
  Pentose phosphate pathway, non-oxidative phase, fructose-6P => ribose-5P (M00007)
